iCre1355_mixo (FarukEfe/McMasterU-iGEM-2025-Modelling): Transport, chloroplast
Organism: Chlamydomonas reinhardtii
132 reactions and 70 genes.

1. 1-Aminocyclopropane-1-carboxylate transport, chloroplast
   1-Aminocyclopropane-1-carboxylate [cytosol] ⇌ 1-Aminocyclopropane-1-carboxylate [chloroplast]

2. 2,3-Dihydroxy-3-methylbutanoate transport, chloroplast
   (R)-2,3-Dihydroxy-3-methylbutanoate [cytosol] ⇌ (R)-2,3-Dihydroxy-3-methylbutanoate [chloroplast]

3. 2,3-Dihydroxy-3-methylpentanoate transport, chloroplast
   (R)-2,3-Dihydroxy-3-methylpentanoate [cytosol] ⇌ (R)-2,3-Dihydroxy-3-methylpentanoate [chloroplast]

4. 2-Phosphoglycolate transport via passive diffusion, chloroplast
   2-Phosphoglycolate [chloroplast] ⇌ 2-Phosphoglycolate [cytosol]

5. glycerate transport, chloroplast
   D-Glycerate 2-phosphate [cytosol] ⇌ D-Glycerate 2-phosphate [chloroplast]

6. 3-Carboxy-3-hydroxy-4-methylpentanoate transport, chloroplast
   3-Carboxy-3-hydroxy-4-methylpentanoate [cytosol] ⇌ 3-Carboxy-3-hydroxy-4-methylpentanoate [chloroplast]

7. 3-Methyl-2-oxobutanoate transport, chloroplast
   3-Methyl-2-oxobutanoate [cytosol] ⇌ 3-Methyl-2-oxobutanoate [chloroplast]

8. 3-Phospho-D-glycerate transport via triose phosphate translocator (from chloroplast)
   3-Phospho-D-glycerate [cytosol] + Phosphate [chloroplast] ⇌ 3-Phospho-D-glycerate [chloroplast] + Phosphate [cytosol]
   Genes: Cre14.g622700.t1.2 or Cre15.g643385.t1.1 or Cre02.g106200.t1.2 or Cre08.g363600.t1.2 or Cre09.g415900.t1.2

9. 4-aminobutanoate transport via diffusion, chloroplast
   4-Aminobutanoate [cytosol] ⇌ 4-Aminobutanoate [chloroplast]

10. 5-Methylthioadenosine transport via diffusion, chloroplast
   5-Methylthioadenosine [cytosol] ⇌ 5-Methylthioadenosine [chloroplast]

11. 6-phospho-D-glucono-1,5-lactone transport via diffusion, chloroplast
   6-phospho-D-glucono-1,5-lactone [cytosol] ⇌ 6-phospho-D-glucono-1,5-lactone [chloroplast]

12. Acetyl-CoA:CoA antiporter, chloroplast
   Acetyl-CoA [cytosol] + CoA [chloroplast] ⇌ Acetyl-CoA [chloroplast] + CoA [cytosol]
   Genes: Cre07.g339554.t1.2

13. acetate transport, chloroplast
   Acetate [cytosol] ⇌ Acetate [chloroplast]

14. AIR transport, chloroplast
   5-amino-1-(5-phospho-D-ribosyl)imidazole [cytosol] ⇌ 5-amino-1-(5-phospho-D-ribosyl)imidazole [chloroplast] + H+ [chloroplast]

15. 2-oxoglutarate transport to chloroplast by sodium-ion symport
   2-Oxoglutarate [cytosol] + Sodium [cytosol] ⇌ 2-Oxoglutarate [chloroplast] + Sodium [chloroplast]

16. aKG/malate antiport
   2-Oxoglutarate [cytosol] + L-Malate [chloroplast] ⇌ 2-Oxoglutarate [chloroplast] + L-Malate [cytosol]
   Genes: Cre17.g713350.t1.2

17. L-malate transport to chloroplast by sodium-ion symport
   L-Malate [cytosol] + Sodium [cytosol] ⇌ L-Malate [chloroplast] + Sodium [chloroplast]

18. malate/oxaloacetate shuttle, chloroplast
   L-Malate [chloroplast] + Oxaloacetate [cytosol] → L-Malate [cytosol] + Oxaloacetate [chloroplast]

19. malate/glutamate antiport
   L-Malate [cytosol] + L-Glutamate [chloroplast] → L-Malate [chloroplast] + L-Glutamate [cytosol]
   Genes: Cre17.g713200.t1.1 or Cre17.g713350.t1.2 or Cre06.g260450.t1.2

20. beta-alanine transport, chloroplast
   beta-Alanine [cytosol] ⇌ beta-Alanine [chloroplast]

21. S-Adenosylmethioninamine transport via diffusion, chloroplast
   S-Adenosylmethioninamine [cytosol] ⇌ S-Adenosylmethioninamine [chloroplast]

22. AMP transport, chloroplast
   AMP [cytosol] ⇌ AMP [chloroplast]

23. Aspartate:Na+ symporter, chloroplast
   L-Aspartate [cytosol] + Sodium [cytosol] ⇌ L-Aspartate [chloroplast] + Sodium [chloroplast]
   Genes: Cre10.g456400.t1.1 or Cre10.g456400.t2.1

24. Amino acid transporter (asp-L), chloroplast
   L-Aspartate [cytosol] + H+ [cytosol] ⇌ L-Aspartate [chloroplast] + H+ [chloroplast]
   Genes: Cre06.g264450.t1.2

25. aspartate semialdehyde transport, chloroplast
   L-Aspartate 4-semialdehyde [cytosol] ⇌ L-Aspartate 4-semialdehyde [chloroplast]

26. CMP transport via diffusion, chloroplast
   CMP [cytosol] ⇌ CMP [chloroplast]

27. CoA transporter, chloroplast
   CoA [cytosol] ⇌ CoA [chloroplast]

28. CTP transport via diffusion, chloroplast
   CTP [cytosol] ⇌ CTP [chloroplast]

29. cysteine transport, chloroplast
   L-Cysteine [cytosol] ⇌ L-Cysteine [chloroplast]

30. Dihydroxyacetone phosphate transport via triose-phosphate translocator (from chloroplast)
   Dihydroxyacetone phosphate [cytosol] + Phosphate [chloroplast] ⇌ Dihydroxyacetone phosphate [chloroplast] + Phosphate [cytosol]
   Genes: Cre14.g622700.t1.2 or Cre15.g643385.t1.1 or Cre02.g106200.t1.2 or Cre08.g363600.t1.2 or Cre09.g415900.t1.2

31. dimethylallyl-diphosphate transport
   Dimethylallyl diphosphate [chloroplast] ⇌ Dimethylallyl diphosphate [cytosol]

32. ethanol transport to chloroplast (diffusion)
   Ethanol [cytosol] ⇌ Ethanol [chloroplast]

33. fatty acid transport (16:0)
   Hexadecanoate (n-C16:0) [chloroplast] ⇌ Hexadecanoate (n-C16:0) [cytosol]

34. fatty acid transport (16:1(9Z))
   Hexadecenoate (16:1(9Z)) [chloroplast] ⇌ Hexadecenoate (16:1(9Z)) [cytosol]

35. fatty acid transport (18:0)
   octadecanoate (n-C18:0) [chloroplast] ⇌ octadecanoate (n-C18:0) [cytosol]

36. fatty acid transport (18:1(11Z))
   octadecenoate (18:1(11Z)) [chloroplast] ⇌ octadecenoate (18:1(11Z)) [cytosol]

37. fatty acid transport (18:1(9Z))
   octadecenoate (18:1(9Z)) [chloroplast] ⇌ octadecenoate (18:1(9Z)) [cytosol]

38. FADH2 transport, chloroplast
   FADH2 [cytosol] ⇌ FADH2 [chloroplast]

39. FAD transport by free diffusion, chloroplast
   FAD [cytosol] ⇌ FAD [chloroplast]

40. farnesyl pyrophosphate transport
   trans,trans-Farnesyl diphosphate [chloroplast] ⇌ trans,trans-Farnesyl diphosphate [cytosol]

41. Glucose 1-phosphate:pi antiporter, chloroplast
   D-Glucose 1-phosphate [cytosol] + Phosphate [chloroplast] ⇌ D-Glucose 1-phosphate [chloroplast] + Phosphate [cytosol]
   Genes: Cre14.g622700.t1.2 or Cre15.g643385.t1.1 or Cre02.g106200.t1.2 or Cre08.g363600.t1.2 or Cre09.g415900.t1.2

42. Glyceraldehyde 3-phosphate transport via triose-phosphate translocator (from chloroplast)
   D-glyceraldehyde 3-phosphate [cytosol] + Phosphate [chloroplast] ⇌ D-glyceraldehyde 3-phosphate [chloroplast] + Phosphate [cytosol]
   Genes: Cre14.g622700.t1.2 or Cre15.g643385.t1.1 or Cre02.g106200.t1.2 or Cre08.g363600.t1.2 or Cre09.g415900.t1.2

43. alpha-glucose 6-phosphate:pi antiporter, chloroplast
   alpha-D-glucose 6 phosphate [cytosol] + Phosphate [chloroplast] ⇌ alpha-D-glucose 6 phosphate [chloroplast] + Phosphate [cytosol]
   Genes: Cre14.g622700.t1.2 or Cre15.g643385.t1.1 or Cre02.g106200.t1.2 or Cre08.g363600.t1.2 or Cre09.g415900.t1.2

44. beta-glucose 6-phosphate:pi antiporter, chloroplast
   beta-D-glucose 6-phosphate [cytosol] + Phosphate [chloroplast] ⇌ beta-D-glucose 6-phosphate [chloroplast] + Phosphate [cytosol]
   Genes: Cre14.g622700.t1.2 or Cre15.g643385.t1.1 or Cre02.g106200.t1.2 or Cre08.g363600.t1.2 or Cre09.g415900.t1.2

45. Galactose:H+ symporter, chloroplast
   D-Galactose [cytosol] + H+ [cytosol] ⇌ D-Galactose [chloroplast] + H+ [chloroplast]
   Genes: Cre03.g206800.t1.1

46. Vacuolar amino acid transporter (gln-L), chloroplast
   L-Glutamine [cytosol] + H+ [cytosol] ⇌ L-Glutamine [chloroplast] + H+ [chloroplast]
   Genes: Cre13.g572200.t1.2

47. glycolate transport, chloroplast
   Glycolate [cytosol] ⇌ Glycolate [chloroplast]

48. Glycerol:H+ symporter, chloroplast
   Glycerol [cytosol] + H+ [cytosol] ⇌ Glycerol [chloroplast] + H+ [chloroplast]
   Genes: Cre14.g617150.t1.1

49. Neutral amino acid transporter (gly), chloroplast
   Glycine [cytosol] + Sodium [cytosol] ⇌ Glycine [chloroplast] + Sodium [chloroplast]
   Genes: Cre02.g112000.t1.1

50. Amino acid transporter (gly), chloroplast
   Glycine [cytosol] + H+ [cytosol] ⇌ Glycine [chloroplast] + H+ [chloroplast]
   Genes: Cre01.g041050.t1.1 or Cre01.g041050.t2.1 or Cre07.g329050.t1.2

51. geranyl pyrophosphate transport
   Geranyl diphosphate [chloroplast] ⇌ Geranyl diphosphate [cytosol]

52. H2O transport, chloroplast
   H2O [chloroplast] → H2O [cytosol]
   Genes: Cre12.g549300.t1.2 or Cre17.g711250.t1.2

53. hydrogen transport, chloroplast
   H2 [cytosol] ⇌ H2 [chloroplast]

54. homocysteine transport, chloropalst
   L-Homocysteine [cytosol] ⇌ L-Homocysteine [chloroplast]

55. homogentisate transport
   Homogentisate [cytosol] ⇌ Homogentisate [chloroplast]

56. Amino acid transporter (his-L), chloroplast
   L-Histidine [cytosol] + H+ [cytosol] ⇌ L-Histidine [chloroplast] + H+ [chloroplast]
   Genes: Cre01.g041050.t1.1 or Cre01.g041050.t2.1 or Cre07.g329050.t1.2

57. Vacuolar amino acid transporter (ile-L), chloroplast
   L-Isoleucine [cytosol] + H+ [cytosol] ⇌ L-Isoleucine [chloroplast] + H+ [chloroplast]
   Genes: Cre13.g572200.t1.2

58. IMP transport, chloroplast
   IMP [cytosol] ⇌ IMP [chloroplast]

59. isopentenyl-diphosphate transport
   Isopentenyl diphosphate [chloroplast] ⇌ Isopentenyl diphosphate [cytosol]

60. Vacuolar amino acid transporter (leu-L), chloroplast
   L-Leucine [cytosol] + H+ [cytosol] ⇌ L-Leucine [chloroplast] + H+ [chloroplast]
   Genes: Cre13.g572200.t1.2

61. linoleic acid transport, chloroplast
   linoleic acid (all cis C18:2) n-6 [cytosol] ⇌ linoleic acid (all cis C18:2) n-6 [chloroplast]

62. mannose transport, chloroplast
   D-Mannose [cytosol] ⇌ D-Mannose [chloroplast]

63. 5,10-Methenyltetrahydrofolate uptake carrier, chloroplast
   5,10-Methenyltetrahydrofolate [cytosol] + H+ [cytosol] ⇌ 5,10-Methenyltetrahydrofolate [chloroplast] + H+ [chloroplast]
   Genes: Cre06.g311000.t1.1 or Cre14.g615900.t1.1

64. Divalent cation (Mg2+) transport system, chloroplast
   Magnesium [cytosol] ⇌ Magnesium [chloroplast]
   Genes: Cre13.g564650.t1.1

65. Na+/H+ antiporter, chloroplast
   H+ [chloroplast] + Sodium [cytosol] ⇌ H+ [cytosol] + Sodium [chloroplast]
   Genes: Cre16.g671250.t1.2 or Cre09.g395288.t1.1

66. Voltage-sensitive Na+ channel, chloroplast
   Sodium [cytosol] ⇌ Sodium [chloroplast]
   Genes: Cre16.g665100.t1.1

67. nadh transport, chloroplast
   NADH [cytosol] ⇌ NADH [chloroplast]

68. NADP transport  by free diffusion, chloroplast
   NADP+ [cytosol] ⇌ NADP+ [chloroplast]

69. ammonia transport, chloroplast
   Ammonium [cytosol] + H+ [cytosol] ⇌ Ammonium [chloroplast] + H+ [chloroplast]
   Genes: Cre13.g569850.t1.2 or Cre02.g111050.t1.1 or Cre03.g159254.t1.2 or Cre03.g159254.t2.1 or Cre07.g355650.t1.1 or Cre09.g400750.t1.2 or Cre14.g629920.t1.1 or Cre06.g293051.t1.1 or Cre12.g531000.t1.2 or Cre12.g531000.t2.1

70. nitrite transport, chloroplast
   Nitrite [cytosol] ⇌ Nitrite [chloroplast]
   Genes: Cre02.g110800.t1.1 or Cre09.g396000.t1.2 or Cre09.g410800.t1.2

71. O2 transport (diffusion), chloroplast
   O2 [cytosol] ⇌ O2 [chloroplast]

72. PAPS:PAP antiporter, chloroplast
   3'-Phosphoadenylyl sulfate [chloroplast] + Adenosine 3',5'-bisphosphate [cytosol] ⇌ 3'-Phosphoadenylyl sulfate [cytosol] + Adenosine 3',5'-bisphosphate [chloroplast]
   Genes: Cre06.g260100.t1.2

73. protoheme transport (chloroplast)
   Protoheme [chloroplast] ⇌ Protoheme [cytosol]

74. phenylalanine transport, chloroplast
   L-Phenylalanine [cytosol] ⇌ L-Phenylalanine [chloroplast]

75. palmitoyl-CoA transport (chloroplast)
   Palmitoyl-CoA (n-C16:0CoA) [cytosol] ⇌ Palmitoyl-CoA (n-C16:0CoA) [chloroplast]

76. propanoate transport, chloroplast
   Propionate (n-C3:0) [cytosol] ⇌ Propionate (n-C3:0) [chloroplast]

77. propanoyl-CoA transport, chloroplast
   Propanoyl-CoA [cytosol] ⇌ Propanoyl-CoA [chloroplast]

78. prephenate transport, chloroplast
   Prephenate [cytosol] ⇌ Prephenate [chloroplast]

79. putrecine:proton antiporter (reversible), chloroplast
   Putrescine [cytosol] + H+ [chloroplast] ⇌ Putrescine [chloroplast] + H+ [cytosol]
   Genes: Cre02.g095076.t1.1

80. pyruvate transport by free diffusion, chloroplast
   Pyruvate [cytosol] ⇌ Pyruvate [chloroplast]

81. Ribose 5-phosphate exchange, chloroplast
   alpha-D-Ribose 5-phosphate [cytosol] ⇌ alpha-D-Ribose 5-phosphate [chloroplast]

82. riboflavin transport, chloroplast
   Riboflavin [cytosol] ⇌ Riboflavin [chloroplast]

83. Neutral amino acid transporter (ser-L), chloroplast
   L-Serine [cytosol] + Sodium [cytosol] ⇌ L-Serine [chloroplast] + Sodium [chloroplast]
   Genes: Cre02.g112000.t1.1

84. Amino acid transporter (ser-L), chloroplast
   L-Serine [cytosol] + H+ [cytosol] ⇌ L-Serine [chloroplast] + H+ [chloroplast]
   Genes: Cre01.g041050.t1.1 or Cre01.g041050.t2.1 or Cre07.g329050.t1.2

85. sulfite tranport, chloroplast
   HSO3- [cytosol] ⇌ HSO3- [chloroplast]

86. sulfolipid transport (18:1(11Z)/16:0)
   Sulfoquinovosyldiacylglycerol (1-(11Z)-octadecenoyl,2-hexadecanoyl, 18:1(11Z)/16:0) [chloroplast] ⇌ Sulfoquinovosyldiacylglycerol (1-(11Z)-octadecenoyl,2-hexadecanoyl, 18:1(11Z)/16:0) [cytosol]

87. sulfolipid transport (18:1(9Z)/16:0)
   Sulfoquinovosyldiacylglycerol (1-(9Z)-octadecenoyl,2-hexadecanoyl, 18:1(9Z)/16:0) [chloroplast] ⇌ Sulfoquinovosyldiacylglycerol (1-(9Z)-octadecenoyl,2-hexadecanoyl, 18:1(9Z)/16:0) [cytosol]

88. succinate-fumarate antiport, chloroplast
   Fumarate [chloroplast] + Succinate [cytosol] ⇌ Fumarate [cytosol] + Succinate [chloroplast]

89. Neutral amino acid transporter (thr-L), chloroplast
   L-Threonine [cytosol] + Sodium [cytosol] ⇌ L-Threonine [chloroplast] + Sodium [chloroplast]
   Genes: Cre02.g112000.t1.1

90. Amino acid transporter (thr-L), chloroplast
   L-Threonine [cytosol] + H+ [cytosol] ⇌ L-Threonine [chloroplast] + H+ [chloroplast]
   Genes: Cre01.g041050.t1.1 or Cre01.g041050.t2.1 or Cre07.g329050.t1.2

91. Tryptophan permease, chloroplast
   L-Tryptophan [cytosol] + H+ [cytosol] ⇌ L-Tryptophan [chloroplast] + H+ [chloroplast]
   Genes: Cre13.g572200.t1.2

92. Tyrosine permease, chloroplast
   L-Tyrosine [cytosol] + H+ [cytosol] ⇌ L-Tyrosine [chloroplast] + H+ [chloroplast]
   Genes: Cre13.g572200.t1.2

93. UDP-glucose antiporter, chloroplast
   UDP-glucose [cytosol] + UDP [chloroplast] ⇌ UDP-glucose [chloroplast] + UDP [cytosol]
   Genes: Cre01.g032050.t1.2

94. UDP transport via diffusion, chloroplast
   UDP [cytosol] ⇌ UDP [chloroplast]

95. Amino acid transporter (val-L), chloroplast
   L-Valine [cytosol] + H+ [cytosol] ⇌ L-Valine [chloroplast] + H+ [chloroplast]
   Genes: Cre01.g041050.t1.1 or Cre01.g041050.t2.1 or Cre07.g329050.t1.2

96. reduced glutathione transport via diffusion, chloroplast
   Reduced glutathione [chloroplast] ⇌ Reduced glutathione [cytosol]

97. Ascorbate transport, chloroplast
   Ascorbate [cytosol] ⇌ Ascorbate [chloroplast]

98. biotin transport, chloroplast
   Biotin [cytosol] ⇌ Biotin [chloroplast]

99. 5'-Deoxyadenosine transport, mitochondria
   5'-Deoxyadenosine [cytosol] ⇌ 5'-Deoxyadenosine [mitochondria]

100. 5'-Deoxyadenosine transport, chloroplast
   5'-Deoxyadenosine [cytosol] ⇌ 5'-Deoxyadenosine [chloroplast]

101. Amino acid transporter (met), chloroplast
   L-Methionine [cytosol] + H+ [cytosol] ⇌ L-Methionine [chloroplast] + H+ [chloroplast]
   Genes: Cre01.g041050.t1.1 or Cre01.g041050.t2.1 or Cre07.g329050.t1.2

102. Thiamine diphosphate transport, chloroplast
   Thiamine diphosphate [cytosol] ⇌ Thiamine diphosphate [chloroplast]

103. hydrogen peroxide transport via diffusion, chloroplast
   Hydrogen peroxide [cytosol] ⇌ Hydrogen peroxide [chloroplast]

104. GTP transport via diffusion, chloroplast
   GTP [cytosol] ⇌ GTP [chloroplast]

105. sulfate transport, chloroplast
   Sulfate [cytosol] ⇌ Sulfate [chloroplast]
   Genes: Cre06.g257000.t1.2 and Cre07.g348600.t1.1

106. (2R,3Z)-phycocyanobilin transport, chloroplast
   (2R,3Z)-phycocyanobilin [cytosol] ⇌ (2R,3Z)-phycocyanobilin [chloroplast]

107. Carbon monoxide transport, chloroplast
   Carbon monoxide [cytosol] ⇌ Carbon monoxide [chloroplast]

108. Gamma-aminobutyric acid permease, chloroplast
   4-Aminobutanoate [cytosol] + H+ [cytosol] → 4-Aminobutanoate [chloroplast] + H+ [chloroplast]
   Genes: Cre04.g226150.t1.1

109. efflux pump for O-acetylserine, chloroplast
   O-Acetyl-L-serine [chloroplast] → O-Acetyl-L-serine [cytosol]
   Genes: Cre12.g507950.t1.1

110. ADP/ATP transporter, chloroplast
   ADP [cytosol] + ATP [chloroplast] + 3 H+ [cytosol] → ADP [chloroplast] + ATP [cytosol] + 3 H+ [chloroplast]
   Genes: Cre17.g697950.t1.1 or Cre08.g358526.t1.1

111. CO2 chloroplast transport
   CO2 [cytosol] → CO2 [chloroplast]

112. Fructose-6-phosphate transport via hexose-phosphate translocator, chloroplast
   beta-D-Fructose 6-phosphate [chloroplast] + Phosphate [cytosol] → beta-D-Fructose 6-phosphate [cytosol] + Phosphate [chloroplast]

113. beta-fructose 6-phosphate transport, chloroplast
   beta-D-Fructose 6-phosphate [chloroplast] → beta-D-Fructose 6-phosphate [cytosol]

114. ferrous iron transport, chloroplast
   Fe2+ [cytosol] → Fe2+ [chloroplast]
   Genes: (Cre07.g355150.t1.1 and Cre07.g355100.t1.2) or (Cre01.g066187.t1.1 and Cre12.g530350.t1.1) or Cre13.g573950.t1.1

115. ferric iron transport (ABC-type), chloroplast, EC 3.6.3.30
   Fe3+ [cytosol] + ATP [cytosol] + H2O [cytosol] → Fe3+ [chloroplast] + ADP [cytosol] + Phosphate [cytosol] + H+ [cytosol]

116. formate transport out via proton symport, chloroplast
   Formate [chloroplast] + H+ [chloroplast] → Formate [cytosol] + H+ [cytosol]
   Genes: Cre12.g541250.t1.2 or Cre06.g309000.t1.2

117. Glutamate:gamma-aminobutyrate antiporter, chloroplast irreversible
   4-Aminobutanoate [cytosol] + L-Glutamate [chloroplast] → 4-Aminobutanoate [chloroplast] + L-Glutamate [cytosol]
   Genes: Cre06.g292350.t1.2

118. Glutamate:Na+ symporter, chloroplast
   L-Glutamate [chloroplast] + Sodium [chloroplast] → L-Glutamate [cytosol] + Sodium [cytosol]
   Genes: Cre10.g456400.t1.1 or Cre10.g456400.t2.1

119. Amino acid transporter (glu-L), chloroplast
   L-Glutamate [chloroplast] + H+ [chloroplast] → L-Glutamate [cytosol] + H+ [cytosol]
   Genes: Cre06.g264450.t1.2

120. glycerol 3-phosphate transport (chloroplast)
   Glycerol 3-phosphate [chloroplast] → Glycerol 3-phosphate [cytosol]
   Genes: Cre12.g503000.t1.2

121. hco3 transport, chloroplast
   H+ [cytosol] + Bicarbonate [cytosol] → H+ [chloroplast] + Bicarbonate [chloroplast]

122. Na+-translocating F-type ATPase, chloroplast, EC 3.6.3.15, 3.6.3.7
   Sodium [chloroplast] + ATP [chloroplast] + H2O [chloroplast] → Sodium [cytosol] + ADP [chloroplast] + Phosphate [chloroplast] + H+ [chloroplast]
   Genes: Cre11.g467569.t1.1

123. NADPH transport
   NADPH [chloroplast] → NADPH [cytosol]

124. nad transport, chloroplast
   NAD+ [cytosol] → NAD+ [chloroplast]

125. Phosphoenolpyruvate:Pi antiporter, chloroplast
   Phosphoenolpyruvate [cytosol] + Phosphate [chloroplast] → Phosphoenolpyruvate [chloroplast] + Phosphate [cytosol]
   Genes: Cre02.g106200.t1.2 or Cre03.g162000.t1.2 or Cre06.g263850.t1.1 or Cre08.g379350.t1.1 or Cre08.g382350.t1.2

126. Pi:Na+ symporter, chloroplast
   Phosphate [chloroplast] + Sodium [chloroplast] → Phosphate [cytosol] + Sodium [cytosol]
   Genes: Cre12.g489400.t1.2 or Cre12.g491600.t1.1 or Cre02.g144650.t1.2 or Cre02.g144750.t1.1 or Cre02.g144700.t1.2

127. PPI chloroplast transport
   Diphosphate [chloroplast] + H+ [chloroplast] → Diphosphate [cytosol]

128. Thiosulfate porter, chloroplast, EC 3.6.3.25
   Thiosulfate [cytosol] + ATP [cytosol] + H2O [cytosol] → Thiosulfate [chloroplast] + ADP [cytosol] + Phosphate [cytosol] + H+ [cytosol]
   Genes: Cre06.g257000.t1.2 and (Cre07.g348600.t1.1 or Cre06.g273750.t1.1)

129. S-Adenosyl-L-methionine reversible transport, chloroplast
   S-Adenosyl-L-homocysteine [cytosol] + S-Adenosyl-L-methionine [chloroplast] ⇌ S-Adenosyl-L-homocysteine [chloroplast] + S-Adenosyl-L-methionine [cytosol]
   Genes: Cre06.g286250.t1.2

130. S-Adenosyl-L-methionine transport, chloroplast
   S-Adenosyl-L-methionine [cytosol] ⇌ S-Adenosyl-L-methionine [chloroplast]

131. UDP-galactose:UMP antiporter, chloroplast
   UDP-galactose [cytosol] + UMP [chloroplast] ⇌ UDP-galactose [chloroplast] + UMP [cytosol]
   Genes: Cre01.g032050.t1.2

132. UMP transport via diffusion, chloroplast
   UMP [cytosol] ⇌ UMP [chloroplast]

Genes: Cre14.g622700.t1.2, Cre15.g643385.t1.1, Cre02.g106200.t1.2, Cre08.g363600.t1.2, Cre09.g415900.t1.2, Cre07.g339554.t1.2, Cre17.g713350.t1.2, Cre06.g286250.t1.2, Cre10.g456400.t1.1, Cre10.g456400.t2.1, Cre06.g264450.t1.2, Cre03.g206800.t1.1, Cre13.g572200.t1.2, Cre14.g617150.t1.1, Cre02.g112000.t1.1, Cre01.g041050.t1.1, Cre01.g041050.t2.1, Cre07.g329050.t1.2, Cre12.g549300.t1.2, Cre17.g711250.t1.2, Cre06.g311000.t1.1, Cre14.g615900.t1.1, Cre13.g564650.t1.1, Cre16.g671250.t1.2, Cre09.g395288.t1.1, Cre16.g665100.t1.1, Cre13.g569850.t1.2, Cre02.g111050.t1.1, Cre03.g159254.t1.2, Cre03.g159254.t2.1, Cre07.g355650.t1.1, Cre09.g400750.t1.2, Cre14.g629920.t1.1, Cre06.g293051.t1.1, Cre12.g531000.t1.2, Cre12.g531000.t2.1, Cre02.g110800.t1.1, Cre09.g396000.t1.2, Cre09.g410800.t1.2, Cre06.g260100.t1.2, Cre02.g095076.t1.1, Cre01.g032050.t1.2, Cre06.g257000.t1.2, Cre07.g348600.t1.1, Cre04.g226150.t1.1, Cre12.g507950.t1.1, Cre17.g697950.t1.1, Cre08.g358526.t1.1, Cre07.g355150.t1.1, Cre07.g355100.t1.2, Cre01.g066187.t1.1, Cre12.g530350.t1.1, Cre13.g573950.t1.1, Cre12.g541250.t1.2, Cre06.g309000.t1.2, Cre06.g292350.t1.2, Cre12.g503000.t1.2, Cre17.g713200.t1.1, Cre06.g260450.t1.2, Cre11.g467569.t1.1, Cre03.g162000.t1.2, Cre06.g263850.t1.1, Cre08.g379350.t1.1, Cre08.g382350.t1.2, Cre12.g489400.t1.2, Cre12.g491600.t1.1, Cre02.g144650.t1.2, Cre02.g144750.t1.1, Cre02.g144700.t1.2, Cre06.g273750.t1.1